SRR9219861.asm1 (Gibbons-Lab/2021_microbiome_course_data): Aromatic Acid Breakdown
Organism: an organism or community that the file does not name
4 reactions and 7 genes.
The model file names no subsystems; reactions are grouped by the subsystem or pathway that their identifiers have in BiGG, VMH, KEGG or MetaCyc, so a group may be only a fragment of its pathway.

- 3 Hydroxyphenylacetic acid C8H8O3 [periplasm] + H+ [periplasm] => 3 Hydroxyphenylacetic acid C8H8O3 [cytosol] + H+ [cytosol]. HPA permease, encoded by k141_109_42.
- 3 Hydroxyphenylacetic acid C8H8O3 + H+ + Nicotinamide adenine dinucleotide - reduced + O2 => 3-4-Dihydroxyphenylacetate + H2O + Nicotinamide adenine dinucleotide in the cytosol. HPA monooxygenase (EC 1.14.13.3, 1.14.14.9), encoded by k141_241_127.
- 5-Carboxy-2-oxohept-3-enedioate + H+ => 2-Hydroxyhepta-2-4-dienedioate + CO2 in the cytosol. OPET decarboxylase, encoded by k141_17_11.
- Phenylacetic acid [extracellular space] <=> Phenylacetic acid [periplasm]. Phenylacetic acid transport via outer membrane porin, encoded by k141_109_25 or k141_18_21 or k141_247_20 or k141_263_1.